Selenocompound metabolism - Escherichia coli O9 HS (commensal)
KEGG pathway ecx00450
Organism: Escherichia coli O9 HS (commensal) (Prokaryotes > Bacteria > Enterobacteria > Escherichia)
Projected from a reference pathway through KEGG orthologs, so not all of it need apply to this organism.
Class: Metabolism > Metabolism of other amino acids

Reactions:
L-Selenocysteine => L-Alanine + Hydrogen selenide. L-Selenocysteine + Reduced acceptor <=> Hydrogen selenide + L-Alanine + Acceptor (R03599, EC 4.4.1.16). Catalysed by cysteine desulfurase / selenocysteine lyase: sufS (EcHS_A1761).
Hydrogen selenide => Selenophosphoric acid. ATP + Hydrogen selenide + H2O <=> AMP + Selenophosphoric acid + Orthophosphate (R03595, EC 2.7.9.3). Catalysed by selenide, water dikinase: selD (EcHS_A1848).
L-Seryl-tRNA(Sec) + Selenophosphoric acid => L-Selenocysteinyl-tRNA(Sec). L-Seryl-tRNA(Sec) + Selenophosphoric acid <=> L-Selenocysteinyl-tRNA(Sec) + Orthophosphate (R08219, EC 2.9.1.1). Catalysed by L-seryl-tRNA(Ser) seleniumtransferase: selA (EcHS_A3796).
Selenate => Adenylyl selenate. ATP + Selenate <=> Diphosphate + Adenylyl selenate (R04929, EC 2.7.7.4). Catalysed by sulfate adenylyltransferase subunit 1: cysN (EcHS_A2889); sulfate adenylyltransferase subunit 2: cysD (EcHS_A2890).
L-Selenocysteine => L-Selenocystathionine. O-Phosphorylhomoserine + L-Selenocysteine <=> L-Selenocystathionine + Orthophosphate (R04944, EC 2.5.1.48). Catalysed by cystathionine gamma-synthase: metB (EcHS_A4172).
L-Selenocystathionine => Selenohomocysteine. L-Selenocystathionine + H2O <=> Selenohomocysteine + Ammonia + Pyruvate (R04941, EC 4.4.1.13). Catalysed by cysteine-S-conjugate beta-lyase: metC (EcHS_A3186); cysteine-S-conjugate beta-lyase: malY (EcHS_A1697).
Selenohomocysteine => L-Selenomethionine. Selenohomocysteine + 5-Methyltetrahydropteroyltri-L-glutamate <=> L-Selenomethionine + Tetrahydropteroyltri-L-glutamate (R09365, EC 2.1.1.13, 2.1.1.14). Catalysed by 5-methyltetrahydrofolate--homocysteine methyltransferase: metH (EcHS_A4255); 5-methyltetrahydropteroyltriglutamate--homocysteine methyltransferase: metE (EcHS_A4053).
L-Selenomethionine => Selenomethionyl-tRNA(Met). ATP + L-Selenomethionine + tRNA(Met) <=> AMP + Diphosphate + Selenomethionyl-tRNA(Met) (R04773, EC 6.1.1.10). Catalysed by methionyl-tRNA synthetase: metG (EcHS_A2249).
L-Selenocysteine => L-Selenocystathionine. O-Succinyl-L-homoserine + L-Selenocysteine <=> L-Selenocystathionine + Succinate (R04946, EC 2.5.1.48). Catalysed by cystathionine gamma-synthase: metB.
Selenate => Selenite. Selenite + H2O + Ferricytochrome c <=> Selenate + Ferrocytochrome c (R07229, EC 1.97.1.9). Catalysed by Tat-targeted selenate reductase subunit YnfE: ynfE (EcHS_A1660); Tat-targeted selenate reductase subunit YnfF: EcHS_A1661; putative selenate reductase: EcHS_A3038; putative selenate reductase molybdopterin-binding subunit: EcHS_A3041; putative selenate reductase FAD-binding subunit: EcHS_A3040.
Selenite => Hydrogen selenide. Hydrogen selenide + 3 NADP+ + 3 H2O <=> Selenite + 3 NADPH + 5 H+ (R03596, EC 1.8.1.9). Catalysed by thioredoxin reductase (NADPH): trxB (EcHS_A0992).
Methylselenic acid => Methaneselenol. 2 NADPH + 2 H+ + Methylselenic acid <=> 2 NADP+ + 2 H2O + Methaneselenol (R09372, EC 1.8.1.9). Catalysed by thioredoxin reductase (NADPH): trxB.
